One subsystem of Carboxydothermus hydrogenoformans Z-2901 SEED model (ModelSEED/ProjectNotebooks), a genome-scale metabolic model of Carboxydothermus hydrogenoformans: 5 reactions and 8 genes.

reaction | equation | compartment | EC | gene rule | PMID
Acetyl-CoA:acetyl-CoA C-acetyltransferase | Acetyl-CoA + Butyryl-CoA <-> CoA + 3-Oxohexanoyl-CoA | cytosol | 2.3.1.9 | (peg.1327) or (peg.1398) or (peg.1751) or (peg.1755) or (peg.2118) | -
Acetyl-CoA:orthophosphate acetyltransferase | Phosphate + Acetyl-CoA + H+ <-> CoA + Acetylphosphate | cytosol | 2.3.1.8 | peg.1484 | -
ATP:(d)GMP phosphotransferase | ATP + dGMP <-> ADP + dGDP | cytosol | 2.7.4.8 | peg.41 | -
ATP:(d)GMP phosphotransferase | ATP + GMP <-> ADP + GDP | cytosol | 2.7.4.8 | peg.41 | -
D-Glyceraldehyde-3-phosphate ketol-isomerase | Glyceraldehyde3-phosphate <-> Glycerone-phosphate | cytosol | 5.3.1.1 | peg.293 | -

Subsystem: MLST